bg11-EX_photon_e:127.48-EX_fe2_e:6.61eminus05-EX_fe3_e:6.02eminus05-deletion_IsiA_24h_30Context_Model (extrevaro/e-merlin): Galactolipids metabolism
Organism: an organism or community that the file does not name
23 reactions and 2 genes.
The model file names no subsystems; reactions are grouped by the subsystem or pathway that their identifiers have in BiGG, VMH, KEGG or MetaCyc, so a group may be only a fragment of its pathway.

1. UDPgalactose 1,2-diacylglycerol 3-beta-D-galactosyltransferase (n-C16 0)
   UDPgalactose + 1,2-Diacyl-sn-glycerol (dihexadecanoyl, n-C16:0) -> H+ + 1,2-Diacyl-3-beta-D-galactosyl-sn-glycerol (n-C16) + UDP C9H11N2O12P2  (cytosol)
   Genes: SGL_RS09310

2. Digalactosyldiacylglycerol synthase (n-C16 0)
   UDPgalactose + 1,2-Diacyl-3-beta-D-galactosyl-sn-glycerol (n-C16) -> Digalactosyl-diacylglycerol(n-C16) + UDP C9H11N2O12P2  (cytosol)
   Genes: SGL_RS09310

3. UDPgalactose 1,2-diacylglycerol 3-beta-D-galactosyltransferase (n-C16 1)
   UDPgalactose + 1,2-Diacyl-sn-glycerol (dihexadec-9-enoyl, n-C16:1) -> H+ + UDP C9H11N2O12P2 + 1,2-Diacyl-3-beta-D-galactosyl-sn-glycerol (n-C16 1)  (cytosol)
   Genes: SGL_RS09310

4. Digalactosyldiacylglycerol synthase (n-C16 1)
   UDPgalactose + 1,2-Diacyl-3-beta-D-galactosyl-sn-glycerol (n-C16 1) -> Digalactosyl-diacylglycerol(n-C16 1) + UDP C9H11N2O12P2  (cytosol)
   Genes: SGL_RS09310

5. UDPgalactose 1,2-diacylglycerol 3-beta-D-galactosyltransferase (n-C18 0)
   UDPgalactose + 1,2-Diacyl-sn-glycerol (dioctadecanoyl, n-C18:0) -> H+ + 1,2-Diacyl-3-beta-D-galactosyl-sn-glycerol (n-C18 0) + UDP C9H11N2O12P2  (cytosol)
   Genes: SGL_RS09310

6. Digalactosyldiacylglycerol synthase (n-C18 0)
   1,2-Diacyl-3-beta-D-galactosyl-sn-glycerol (n-C18 0) + UDPgalactose -> Digalactosyl-diacylglycerol(n-C18 0) + UDP C9H11N2O12P2  (cytosol)
   Genes: SGL_RS09310

7. UDPgalactose 1,2-diacylglycerol 3-beta-D-galactosyltransferase (n-C18 1)
   UDPgalactose + 1,2-Diacyl-sn-glycerol (dioctadec-11-enoyl, n-C18:1) -> H+ + 1,2-Diacyl-3-beta-D-galactosyl-sn-glycerol (n-C18 1) + UDP C9H11N2O12P2  (cytosol)
   Genes: SGL_RS09310

8. Digalactosyldiacylglycerol synthase (n-C18 1)
   1,2-Diacyl-3-beta-D-galactosyl-sn-glycerol (n-C18 1) + UDPgalactose -> Digalactosyl-diacylglycerol(n-C18 1) + UDP C9H11N2O12P2  (cytosol)
   Genes: SGL_RS09310

9. Phosphatidate phosphatase (n-C18 1)
   H2O + 1,2-dioctadec-9-enoyl-sn-glycerol 3-phosphate -> Phosphate + 1,2-Diacyl-sn-glycerol (dioctadec-9-enoyl, n-C18 1)  (cytosol)
   Genes: SGL_RS14980

10. UDPgalactose 1,2-diacylglycerol 3-beta-D-galactosyltransferase (n-C18 1)
   UDPgalactose + 1,2-Diacyl-sn-glycerol (dioctadec-9-enoyl, n-C18 1) -> H+ + 1,2-Diacyl-3-beta-D-galactosyl-sn-glycerol (n-C18 1) + UDP C9H11N2O12P2  (cytosol)
   Genes: SGL_RS09310

11. Digalactosyldiacylglycerol synthase (n-C18 1)
   1,2-Diacyl-3-beta-D-galactosyl-sn-glycerol (n-C18 1) + UDPgalactose -> Digalactosyl-diacylglycerol(n-C18 1) + UDP C9H11N2O12P2  (cytosol)
   Genes: SGL_RS09310

12. Phosphatidate phosphatase (n-C18 2)
   H2O + 1,2-dioctadec-9-12-dienoyl-sn-glycerol 3-phosphate -> Phosphate + 1,2-Diacyl-sn-glycerol (dioctadec-9-12-dienoyl, n-C18 2)  (cytosol)
   Genes: SGL_RS14980

13. UDPgalactose 1,2-diacylglycerol 3-beta-D-galactosyltransferase (n-C18 2)
   UDPgalactose + 1,2-Diacyl-sn-glycerol (dioctadec-9-12-dienoyl, n-C18 2) -> H+ + 1,2-Diacyl-3-beta-D-galactosyl-sn-glycerol (n-C18 2) + UDP C9H11N2O12P2  (cytosol)
   Genes: SGL_RS09310

14. Digalactosyldiacylglycerol synthase (n-C18 2)
   1,2-Diacyl-3-beta-D-galactosyl-sn-glycerol (n-C18 2) + UDPgalactose -> Digalactosyl-diacylglycerol(n-C18 2) + UDP C9H11N2O12P2  (cytosol)
   Genes: SGL_RS09310

15. Phosphatidate phosphatase (n-C18 3)
   H2O + 1,2-dioctadec-6-9-12-trienoyl-sn-glycerol 3-phosphate -> Phosphate + 1,2-Diacyl-sn-glycerol (dioctadec-6-9-12-trienoyl, n-C18 3)  (cytosol)
   Genes: SGL_RS14980

16. UDPgalactose 1,2-diacylglycerol 3-beta-D-galactosyltransferase (n-C18 3)
   UDPgalactose + 1,2-Diacyl-sn-glycerol (dioctadec-6-9-12-trienoyl, n-C18 3) -> H+ + 1,2-Diacyl-3-beta-D-galactosyl-sn-glycerol (n-C18 3) + UDP C9H11N2O12P2  (cytosol)
   Genes: SGL_RS09310

17. Digalactosyldiacylglycerol synthase (n-C18 3)
   1,2-Diacyl-3-beta-D-galactosyl-sn-glycerol (n-C18 3) + UDPgalactose -> Digalactosyl-diacylglycerol(n-C18 3) + UDP C9H11N2O12P2  (cytosol)
   Genes: SGL_RS09310

18. Phosphatidate phosphatase (n-C18 3)
   H2O + 1,2-dioctadec-9-12-15-trienoyl-sn-glycerol 3-phosphate -> Phosphate + 1,2-Diacyl-sn-glycerol (dioctadec-9-12-15-trienoyl, n-C18 3)  (cytosol)
   Genes: SGL_RS14980

19. UDPgalactose 1,2-diacylglycerol 3-beta-D-galactosyltransferase (n-C18 3)
   UDPgalactose + 1,2-Diacyl-sn-glycerol (dioctadec-9-12-15-trienoyl, n-C18 3) -> H+ + 1,2-Diacyl-3-beta-D-galactosyl-sn-glycerol (n-C18 3) + UDP C9H11N2O12P2  (cytosol)
   Genes: SGL_RS09310

20. Digalactosyldiacylglycerol synthase (n-C18 3)
   1,2-Diacyl-3-beta-D-galactosyl-sn-glycerol (n-C18 3) + UDPgalactose -> Digalactosyl-diacylglycerol(n-C18 3) + UDP C9H11N2O12P2  (cytosol)
   Genes: SGL_RS09310

21. Phosphatidate phosphatase (n-C18 4)
   H2O + 1,2-dioctadec-6-9-12-15-tetraenoyl-sn-glycerol 3-phosphate -> Phosphate + 1,2-Diacyl-sn-glycerol (dioctadec-6-9-12-15-tetraenoyl, n-C18 4)  (cytosol)
   Genes: SGL_RS14980

22. UDPgalactose 1,2-diacylglycerol 3-beta-D-galactosyltransferase (n-C18 4)
   UDPgalactose + 1,2-Diacyl-sn-glycerol (dioctadec-6-9-12-15-tetraenoyl, n-C18 4) -> H+ + 1,2-Diacyl-3-beta-D-galactosyl-sn-glycerol (n-C18 4) + UDP C9H11N2O12P2  (cytosol)
   Genes: SGL_RS09310

23. Digalactosyldiacylglycerol synthase (n-C18 4)
   1,2-Diacyl-3-beta-D-galactosyl-sn-glycerol (n-C18 4) + UDPgalactose -> Digalactosyl-diacylglycerol(n-C18 4) + UDP C9H11N2O12P2  (cytosol)
   Genes: SGL_RS09310

Genes: SGL_RS09310, SGL_RS14980